Bacterial chemotaxis - Sporosarcina sp. P37
KEGG pathway spop02030
Organism: Sporosarcina sp. P37 (Prokaryotes > Bacteria > Bacilli > Sporosarcina)
The steps and any description are KEGG's general ones. This genome's genes are matched to them by orthology.
Class: Cellular Processes > Cell motility

Interactions and regulation (reference wiring, genes placed by orthology):
  SporoP37_14705 [cheA] activates SporoP37_14655 [cheY], SporoP37_14700 [cheB] and SporoP37_11125 [cheV] by phosphorylation.
  SporoP37_14700 [cheB] activates and inhibits SporoP37_01590 [mcp] group (SporoP37_01590 [mcp], SporoP37_03685 [mcp], SporoP37_03915 [mcp], SporoP37_12670 [mcp], SporoP37_11875 [mcp], SporoP37_13285 [mcp], SporoP37_12410 [mcp], SporoP37_06940 [mcp], SporoP37_05550 [mcp], SporoP37_05880 [mcp]) by demethylation.
  SporoP37_01590 [mcp] group activates the complex of SporoP37_00900 [cheW]/SporoP37_14710 [cheW] + SporoP37_14705 [cheA].
  SporoP37_14655 [cheY] acts indirectly on the complex of SporoP37_14650 [fliN] + SporoP37_14645 [fliM] + SporoP37_14590 [fliG].
  SporoP37_14655 [cheY] dissociates from SporoP37_14715 [cheC].
  SporoP37_14715 [cheC] binds SporoP37_14720 [cheD].
  SporoP37_14720 [cheD] activates SporoP37_01590 [mcp] group.
  The complex of SporoP37_14650 [fliN] + SporoP37_14645 [fliM] + SporoP37_14590 [fliG] acts indirectly on the complex of SporoP37_05835 [motA] + SporoP37_05830 [motB].
  SporoP37_15460 [cheR] activates and inhibits SporoP37_01590 [mcp] group by methylation.
  SporoP37_16050 [cheX] inhibits SporoP37_14655 [cheY] by dephosphorylation.
  SporoP37_14650 [fliN] inhibits SporoP37_14655 [cheY] by dephosphorylation.
  D-Ribose activates SporoP37_12515 [rbsB].

Genes:
  SporoP37_01590: chemotaxis protein [K03406]
  SporoP37_03685: hypothetical protein [K03406]
  SporoP37_03915: hypothetical protein [K03406]
  SporoP37_12670: methyl-accepting chemotaxis protein [K03406]
  SporoP37_11875: methyl-accepting chemotaxis protein [K03406]
  SporoP37_13285: hypothetical protein [K03406]
  SporoP37_12410: chemotaxis protein [K03406]
  SporoP37_06940: chemotaxis protein [K03406]
  SporoP37_05550: hypothetical protein [K03406]
  SporoP37_05880: chemotaxis protein [K03406]
  SporoP37_12515: D-ribose ABC transporter substrate-binding protein RbsB [K10439]
  SporoP37_14705: chemotaxis protein CheA [K03407; EC 2.7.13.3]
  SporoP37_00900: chemotaxis protein CheW [K03408]
  SporoP37_14710: chemotaxis protein CheW [K03408]
  SporoP37_14655: two-component system response regulator [K03413]
  SporoP37_14715: CheY-P-specific phosphatase CheC [K03410]
  SporoP37_16050: chemotaxis protein CheX [K03409]
  SporoP37_14700: chemotaxis response regulator protein-glutamate methylesterase [K03412; EC 3.1.1.61, 3.5.1.44]
  SporoP37_11125: chemotaxis protein CheV [K03415]
  SporoP37_14720: chemotaxis protein CheD [K03411; EC 3.5.1.44]
  SporoP37_15460: chemotaxis protein CheR [K00575; EC 2.1.1.80]
  SporoP37_14590: flagellar motor switch protein FliG [K02410]
  SporoP37_14645: flagellar motor switch protein FliM [K02416]
  SporoP37_14650: flagellar motor switch phosphatase FliY [K02417]
  SporoP37_05835: flagellar motor protein MotA [K02556]
  SporoP37_05830: flagellar motor protein MotB [K02557]
